Path2Models BMID000000140337: Caprolactam degradation
Organism: Paracoccus denitrificans (strain Pd 1222)
4 reactions and 12 genes.
The model assigns no subsystems; reactions are grouped by the KEGG pathway of their KEGG reaction, so a group may be only a fragment of its pathway. Arrows are two-way because the pipeline did not curate directions.

reaction | equation | compartment | EC | gene rule | PMID
MNXR60328_i: (S)-3-hydroxyacyl-CoA:NAD+ oxidoreductase | H(+) + NADH(2-) + 3-oxoadipyl-CoA(5-) <=> 3-hydroxyadipyl-CoA + NAD(+) | intracellular | 1.1.1.157, 1.1.1.35 | Pden_0197 or Pden_2552 or Pden_5086 or Pden_2871 or MetaCyc_GCVQ_4835_MONOMER or MetaCyc_GCVQ_2913_MONOMER or MetaCyc_GCVQ_3620_MONOMER or MetaCyc_GCVQ_207_MONOMER or MetaCyc_GCVQ_5116_MONOMER | -
MNXR60329_i: (3S)-3-hydroxyacyl-CoA hydro-lyase | H2O + 2,3-didehydroadipoyl-CoA <=> 3-hydroxyadipyl-CoA | intracellular | 4.2.1.17 | Pden_2871 | -
MNXR60330_i: R06943 | FAD + cis-3,4-dehydroadipyl-CoA <=> FADH2 + 2,3-didehydroadipoyl-CoA | intracellular | 1.3.99.- | Pden_0198 | -
MNXR6968_i: 6-oxohexanoate:NADP oxidoreductase | H2O + NADP(+) + 6-oxohexanoate <=> 2 H(+) + adipate(2-) + NADPH | intracellular | 1.2.1.4, 1.2.1.63 | Pden_4665 or Pden_4865 | -